Reactions with no subsystem in an organism or community that the file does not name (part 7 of 10)
Subsystem of E_coli_K12_iJO1366 (ankueken/SCC), a genome-scale metabolic model of an organism or community that the file does not name. It holds 3947 reactions and 305 genes.

2327. Enzyme GPR 684 Import Export
   -> Enzyme_GPR_684
   Genes: unknown gene

2328. Enzyme_GPR_684_Import_Export
   Enzyme_GPR_684 ->
   Genes: unknown gene

2329. Enzyme GPR 685 Import Export
   -> Enzyme_GPR_685
   Genes: unknown gene

2330. Enzyme_GPR_685_Import_Export
   Enzyme_GPR_685 ->
   Genes: unknown gene

2331. Enzyme GPR 686 Import Export
   -> Enzyme_GPR_686
   Genes: unknown gene

2332. Enzyme_GPR_686_Import_Export
   Enzyme_GPR_686 ->
   Genes: unknown gene

2333. Enzyme GPR 687 Import Export
   -> Enzyme_GPR_687
   Genes: unknown gene

2334. Enzyme_GPR_687_Import_Export
   Enzyme_GPR_687 ->
   Genes: unknown gene

2335. Enzyme GPR 688 Import Export
   -> Enzyme_GPR_688
   Genes: unknown gene

2336. Enzyme_GPR_688_Import_Export
   Enzyme_GPR_688 ->
   Genes: unknown gene

2337. Enzyme GPR 689 Import Export
   -> Enzyme_GPR_689
   Genes: unknown gene

2338. Enzyme_GPR_689_Import_Export
   Enzyme_GPR_689 ->
   Genes: unknown gene

2339. Enzyme GPR 690 Import Export
   -> Enzyme_GPR_690
   Genes: unknown gene

2340. Enzyme_GPR_690_Import_Export
   Enzyme_GPR_690 ->
   Genes: unknown gene

2341. Enzyme GPR 691 Import Export
   -> Enzyme_GPR_691
   Genes: unknown gene

2342. N-Acetyl-D-glucosamine 1-phosphate exchange_k1
   N-Acetyl-D-glucosamine 1-phosphate [extracellular space] + Enzyme_GPR_691 -> Enzyme_GPR_691_complex
   Genes: Empty_grRule_41

2343. N-Acetyl-D-glucosamine 1-phosphate exchange_k1
   Enzyme_GPR_691_complex -> N-Acetyl-D-glucosamine 1-phosphate [extracellular space] + Enzyme_GPR_691
   Genes: Empty_grRule_41

2344. N-Acetyl-D-glucosamine 1-phosphate exchange_k2
   Enzyme_GPR_691 -> Enzyme_GPR_691_complex
   Genes: Empty_grRule_41

2345. N-Acetyl-D-glucosamine 1-phosphate exchange_k2
   Enzyme_GPR_691_complex -> Enzyme_GPR_691
   Genes: Empty_grRule_41

2346. Enzyme_GPR_691_Import_Export
   Enzyme_GPR_691 ->
   Genes: unknown gene

2347. Enzyme GPR 692 Import Export
   -> Enzyme_GPR_692
   Genes: unknown gene

2348. Enzyme_GPR_692_Import_Export
   Enzyme_GPR_692 ->
   Genes: unknown gene

2349. Enzyme GPR 693 Import Export
   -> Enzyme_GPR_693
   Genes: unknown gene

2350. Enzyme_GPR_693_Import_Export
   Enzyme_GPR_693 ->
   Genes: unknown gene

2351. Enzyme GPR 694 Import Export
   -> Enzyme_GPR_694
   Genes: unknown gene

2352. Enzyme_GPR_694_Import_Export
   Enzyme_GPR_694 ->
   Genes: unknown gene

2353. Enzyme GPR 695 Import Export
   -> Enzyme_GPR_695
   Genes: unknown gene

2354. Enzyme_GPR_695_Import_Export
   Enzyme_GPR_695 ->
   Genes: unknown gene

2355. Enzyme GPR 696 Import Export
   -> Enzyme_GPR_696
   Genes: unknown gene

2356. Enzyme_GPR_696_Import_Export
   Enzyme_GPR_696 ->
   Genes: unknown gene

2357. Enzyme GPR 697 Import Export
   -> Enzyme_GPR_697
   Genes: unknown gene

2358. Enzyme_GPR_697_Import_Export
   Enzyme_GPR_697 ->
   Genes: unknown gene

2359. Enzyme GPR 698 Import Export
   -> Enzyme_GPR_698
   Genes: unknown gene

2360. Enzyme_GPR_698_Import_Export
   Enzyme_GPR_698 ->
   Genes: unknown gene

2361. Enzyme GPR 699 Import Export
   -> Enzyme_GPR_699
   Genes: unknown gene

2362. Enzyme_GPR_699_Import_Export
   Enzyme_GPR_699 ->
   Genes: unknown gene

2363. Enzyme GPR 700 Import Export
   -> Enzyme_GPR_700
   Genes: unknown gene

2364. Enzyme_GPR_700_Import_Export
   Enzyme_GPR_700 ->
   Genes: unknown gene

2365. Enzyme GPR 701 Import Export
   -> Enzyme_GPR_701
   Genes: unknown gene

2366. Enzyme_GPR_701_Import_Export
   Enzyme_GPR_701 ->
   Genes: unknown gene

2367. Enzyme GPR 702 Import Export
   -> Enzyme_GPR_702
   Genes: unknown gene

2368. N-Acetyl-D-mannosamine exchange_k1
   N-Acetyl-D-mannosamine [extracellular space] + Enzyme_GPR_702 -> Enzyme_GPR_702_complex
   Genes: Empty_grRule_42

2369. N-Acetyl-D-mannosamine exchange_k1
   Enzyme_GPR_702_complex -> N-Acetyl-D-mannosamine [extracellular space] + Enzyme_GPR_702
   Genes: Empty_grRule_42

2370. N-Acetyl-D-mannosamine exchange_k2
   Enzyme_GPR_702 -> Enzyme_GPR_702_complex
   Genes: Empty_grRule_42

2371. N-Acetyl-D-mannosamine exchange_k2
   Enzyme_GPR_702_complex -> Enzyme_GPR_702
   Genes: Empty_grRule_42

2372. Enzyme_GPR_702_Import_Export
   Enzyme_GPR_702 ->
   Genes: unknown gene

2373. Enzyme GPR 703 Import Export
   -> Enzyme_GPR_703
   Genes: unknown gene

2374. Enzyme_GPR_703_Import_Export
   Enzyme_GPR_703 ->
   Genes: unknown gene

2375. Enzyme GPR 704 Import Export
   -> Enzyme_GPR_704
   Genes: unknown gene

2376. Enzyme_GPR_704_Import_Export
   Enzyme_GPR_704 ->
   Genes: unknown gene

2377. Enzyme GPR 705 Import Export
   -> Enzyme_GPR_705
   Genes: unknown gene

2378. Enzyme_GPR_705_Import_Export
   Enzyme_GPR_705 ->
   Genes: unknown gene

2379. Enzyme GPR 706 Import Export
   -> Enzyme_GPR_706
   Genes: unknown gene

2380. Enzyme_GPR_706_Import_Export
   Enzyme_GPR_706 ->
   Genes: unknown gene

2381. Enzyme GPR 707 Import Export
   -> Enzyme_GPR_707
   Genes: unknown gene

2382. Enzyme_GPR_707_Import_Export
   Enzyme_GPR_707 ->
   Genes: unknown gene

2383. Enzyme GPR 708 Import Export
   -> Enzyme_GPR_708
   Genes: unknown gene

2384. Enzyme_GPR_708_Import_Export
   Enzyme_GPR_708 ->
   Genes: unknown gene

2385. Enzyme GPR 709 Import Export
   -> Enzyme_GPR_709
   Genes: unknown gene

2386. Enzyme_GPR_709_Import_Export
   Enzyme_GPR_709 ->
   Genes: unknown gene

2387. Enzyme GPR 710 Import Export
   -> Enzyme_GPR_710
   Genes: unknown gene

2388. Enzyme_GPR_710_Import_Export
   Enzyme_GPR_710 ->
   Genes: unknown gene

2389. Enzyme GPR 711 Import Export
   -> Enzyme_GPR_711
   Genes: unknown gene

2390. N-Acetylmuramate exchange_k1
   N-Acetylmuramate [extracellular space] + Enzyme_GPR_711 -> Enzyme_GPR_711_complex
   Genes: Empty_grRule_43

2391. N-Acetylmuramate exchange_k1
   Enzyme_GPR_711_complex -> N-Acetylmuramate [extracellular space] + Enzyme_GPR_711
   Genes: Empty_grRule_43

2392. N-Acetylmuramate exchange_k2
   Enzyme_GPR_711 -> Enzyme_GPR_711_complex
   Genes: Empty_grRule_43

2393. N-Acetylmuramate exchange_k2
   Enzyme_GPR_711_complex -> Enzyme_GPR_711
   Genes: Empty_grRule_43

2394. Enzyme_GPR_711_Import_Export
   Enzyme_GPR_711 ->
   Genes: unknown gene

2395. Enzyme GPR 712 Import Export
   -> Enzyme_GPR_712
   Genes: unknown gene

2396. N-Acetylneuraminate exchange_k1
   N-Acetylneuraminate [extracellular space] + Enzyme_GPR_712 -> Enzyme_GPR_712_complex
   Genes: Empty_grRule_44

2397. N-Acetylneuraminate exchange_k1
   Enzyme_GPR_712_complex -> N-Acetylneuraminate [extracellular space] + Enzyme_GPR_712
   Genes: Empty_grRule_44

2398. N-Acetylneuraminate exchange_k2
   Enzyme_GPR_712 -> Enzyme_GPR_712_complex
   Genes: Empty_grRule_44

2399. N-Acetylneuraminate exchange_k2
   Enzyme_GPR_712_complex -> Enzyme_GPR_712
   Genes: Empty_grRule_44

2400. Enzyme_GPR_712_Import_Export
   Enzyme_GPR_712 ->
   Genes: unknown gene

2401. Enzyme GPR 713 Import Export
   -> Enzyme_GPR_713
   Genes: unknown gene

2402. 4-Amino-4-deoxy-L-arabinose modified core oligosaccharide lipid A exchange_k1
   4-Amino-4-deoxy-L-arabinose modified core oligosaccharide lipid A [extracellular space] + Enzyme_GPR_713 -> Enzyme_GPR_713_complex
   Genes: Empty_grRule_45

2403. 4-Amino-4-deoxy-L-arabinose modified core oligosaccharide lipid A exchange_k1
   Enzyme_GPR_713_complex -> 4-Amino-4-deoxy-L-arabinose modified core oligosaccharide lipid A [extracellular space] + Enzyme_GPR_713
   Genes: Empty_grRule_45

2404. 4-Amino-4-deoxy-L-arabinose modified core oligosaccharide lipid A exchange_k2
   Enzyme_GPR_713 -> Enzyme_GPR_713_complex
   Genes: Empty_grRule_45

2405. 4-Amino-4-deoxy-L-arabinose modified core oligosaccharide lipid A exchange_k2
   Enzyme_GPR_713_complex -> Enzyme_GPR_713
   Genes: Empty_grRule_45

2406. Enzyme_GPR_713_Import_Export
   Enzyme_GPR_713 ->
   Genes: unknown gene

2407. Enzyme GPR 714 Import Export
   -> Enzyme_GPR_714
   Genes: unknown gene

2408. O-Acetyl-L-serine exchange_k1
   O-Acetyl-L-serine [extracellular space] + Enzyme_GPR_714 -> Enzyme_GPR_714_complex
   Genes: Empty_grRule_46

2409. O-Acetyl-L-serine exchange_k1
   Enzyme_GPR_714_complex -> O-Acetyl-L-serine [extracellular space] + Enzyme_GPR_714
   Genes: Empty_grRule_46

2410. O-Acetyl-L-serine exchange_k2
   Enzyme_GPR_714 -> Enzyme_GPR_714_complex
   Genes: Empty_grRule_46

2411. O-Acetyl-L-serine exchange_k2
   Enzyme_GPR_714_complex -> Enzyme_GPR_714
   Genes: Empty_grRule_46

2412. Enzyme_GPR_714_Import_Export
   Enzyme_GPR_714 ->
   Genes: unknown gene

2413. Enzyme GPR 715 Import Export
   -> Enzyme_GPR_715
   Genes: unknown gene

2414. Adenine exchange_k1
   Adenine [extracellular space] + Enzyme_GPR_715 -> Enzyme_GPR_715_complex
   Genes: Empty_grRule_47

2415. Adenine exchange_k1
   Enzyme_GPR_715_complex -> Adenine [extracellular space] + Enzyme_GPR_715
   Genes: Empty_grRule_47

2416. Adenine exchange_k2
   Enzyme_GPR_715 -> Enzyme_GPR_715_complex
   Genes: Empty_grRule_47

2417. Adenine exchange_k2
   Enzyme_GPR_715_complex -> Enzyme_GPR_715
   Genes: Empty_grRule_47

2418. Enzyme_GPR_715_Import_Export
   Enzyme_GPR_715 ->
   Genes: unknown gene

2419. Enzyme GPR 716 Import Export
   -> Enzyme_GPR_716
   Genes: unknown gene

2420. Adenosine exchange_k1
   Adenosine [extracellular space] + Enzyme_GPR_716 -> Enzyme_GPR_716_complex
   Genes: Empty_grRule_48

2421. Adenosine exchange_k1
   Enzyme_GPR_716_complex -> Adenosine [extracellular space] + Enzyme_GPR_716
   Genes: Empty_grRule_48

2422. Adenosine exchange_k2
   Enzyme_GPR_716 -> Enzyme_GPR_716_complex
   Genes: Empty_grRule_48

2423. Adenosine exchange_k2
   Enzyme_GPR_716_complex -> Enzyme_GPR_716
   Genes: Empty_grRule_48

2424. Enzyme_GPR_716_Import_Export
   Enzyme_GPR_716 ->
   Genes: unknown gene

2425. Enzyme GPR 717 Import Export
   -> Enzyme_GPR_717
   Genes: unknown gene

2426. Adenosylcobalamin exchange_k1
   Adenosylcobalamin [extracellular space] + Enzyme_GPR_717 -> Enzyme_GPR_717_complex
   Genes: Empty_grRule_49

2427. Adenosylcobalamin exchange_k1
   Enzyme_GPR_717_complex -> Adenosylcobalamin [extracellular space] + Enzyme_GPR_717
   Genes: Empty_grRule_49

2428. Adenosylcobalamin exchange_k2
   Enzyme_GPR_717 -> Enzyme_GPR_717_complex
   Genes: Empty_grRule_49

2429. Adenosylcobalamin exchange_k2
   Enzyme_GPR_717_complex -> Enzyme_GPR_717
   Genes: Empty_grRule_49

2430. Enzyme_GPR_717_Import_Export
   Enzyme_GPR_717 ->
   Genes: unknown gene

2431. Enzyme GPR 718 Import Export
   -> Enzyme_GPR_718
   Genes: unknown gene

2432. Sink needed to allow (2R,4S)-2-methyl-2,3,3,4-tetrahydroxytetrahydrofuran to leave system_k1
   (2R,4S)-2-methyl-2,3,3,4-tetrahydroxytetrahydrofuran [cytosol] + Enzyme_GPR_718 -> Enzyme_GPR_718_complex
   Genes: Empty_grRule_5

2433. Sink needed to allow (2R,4S)-2-methyl-2,3,3,4-tetrahydroxytetrahydrofuran to leave system_k1
   Enzyme_GPR_718_complex -> (2R,4S)-2-methyl-2,3,3,4-tetrahydroxytetrahydrofuran [cytosol] + Enzyme_GPR_718
   Genes: Empty_grRule_5

2434. Enzyme_GPR_718_Import_Export
   Enzyme_GPR_718 ->
   Genes: unknown gene

2435. Sink needed to allow (2R,4S)-2-methyl-2,3,3,4-tetrahydroxytetrahydrofuran to leave system_k2
   Enzyme_GPR_718_complex -> Enzyme_GPR_718
   Genes: Empty_grRule_5

2436. Enzyme GPR 719 Import Export
   -> Enzyme_GPR_719
   Genes: unknown gene

2437. Agmatine exchange_k1
   Agmatine [extracellular space] + Enzyme_GPR_719 -> Enzyme_GPR_719_complex
   Genes: Empty_grRule_50

2438. Agmatine exchange_k1
   Enzyme_GPR_719_complex -> Agmatine [extracellular space] + Enzyme_GPR_719
   Genes: Empty_grRule_50

2439. Agmatine exchange_k2
   Enzyme_GPR_719 -> Enzyme_GPR_719_complex
   Genes: Empty_grRule_50

2440. Agmatine exchange_k2
   Enzyme_GPR_719_complex -> Enzyme_GPR_719
   Genes: Empty_grRule_50

2441. Enzyme_GPR_719_Import_Export
   Enzyme_GPR_719 ->
   Genes: unknown gene

2442. Enzyme GPR 720 Import Export
   -> Enzyme_GPR_720
   Genes: unknown gene

2443. 2-Oxoglutarate exchange_k1
   2-Oxoglutarate [extracellular space] + Enzyme_GPR_720 -> Enzyme_GPR_720_complex
   Genes: Empty_grRule_51

2444. 2-Oxoglutarate exchange_k1
   Enzyme_GPR_720_complex -> 2-Oxoglutarate [extracellular space] + Enzyme_GPR_720
   Genes: Empty_grRule_51

2445. 2-Oxoglutarate exchange_k2
   Enzyme_GPR_720 -> Enzyme_GPR_720_complex
   Genes: Empty_grRule_51

2446. 2-Oxoglutarate exchange_k2
   Enzyme_GPR_720_complex -> Enzyme_GPR_720
   Genes: Empty_grRule_51

2447. Enzyme_GPR_720_Import_Export
   Enzyme_GPR_720 ->
   Genes: unknown gene

2448. Enzyme GPR 721 Import Export
   -> Enzyme_GPR_721
   Genes: unknown gene

2449. beta-Alanine exchange_k1
   beta-Alanine [extracellular space] + Enzyme_GPR_721 -> Enzyme_GPR_721_complex
   Genes: Empty_grRule_52

2450. beta-Alanine exchange_k1
   Enzyme_GPR_721_complex -> beta-Alanine [extracellular space] + Enzyme_GPR_721
   Genes: Empty_grRule_52

2451. beta-Alanine exchange_k2
   Enzyme_GPR_721 -> Enzyme_GPR_721_complex
   Genes: Empty_grRule_52

2452. beta-Alanine exchange_k2
   Enzyme_GPR_721_complex -> Enzyme_GPR_721
   Genes: Empty_grRule_52

2453. Enzyme_GPR_721_Import_Export
   Enzyme_GPR_721 ->
   Genes: unknown gene

2454. Enzyme GPR 722 Import Export
   -> Enzyme_GPR_722
   Genes: unknown gene

2455. D-Alanine exchange_k1
   D-Alanine [extracellular space] + Enzyme_GPR_722 -> Enzyme_GPR_722_complex
   Genes: Empty_grRule_53

2456. D-Alanine exchange_k1
   Enzyme_GPR_722_complex -> D-Alanine [extracellular space] + Enzyme_GPR_722
   Genes: Empty_grRule_53

2457. D-Alanine exchange_k2
   Enzyme_GPR_722 -> Enzyme_GPR_722_complex
   Genes: Empty_grRule_53

2458. D-Alanine exchange_k2
   Enzyme_GPR_722_complex -> Enzyme_GPR_722
   Genes: Empty_grRule_53

2459. Enzyme_GPR_722_Import_Export
   Enzyme_GPR_722 ->
   Genes: unknown gene

2460. Enzyme GPR 723 Import Export
   -> Enzyme_GPR_723
   Genes: unknown gene

2461. L-Alanine exchange_k1
   L-Alanine [extracellular space] + Enzyme_GPR_723 -> Enzyme_GPR_723_complex
   Genes: Empty_grRule_54

2462. L-Alanine exchange_k1
   Enzyme_GPR_723_complex -> L-Alanine [extracellular space] + Enzyme_GPR_723
   Genes: Empty_grRule_54

2463. L-Alanine exchange_k2
   Enzyme_GPR_723 -> Enzyme_GPR_723_complex
   Genes: Empty_grRule_54

2464. L-Alanine exchange_k2
   Enzyme_GPR_723_complex -> Enzyme_GPR_723
   Genes: Empty_grRule_54

2465. Enzyme_GPR_723_Import_Export
   Enzyme_GPR_723 ->
   Genes: unknown gene

2466. Enzyme GPR 724 Import Export
   -> Enzyme_GPR_724
   Genes: unknown gene

2467. D-Alanyl-D-alanine exchange_k1
   D-Alanyl-D-alanine [extracellular space] + Enzyme_GPR_724 -> Enzyme_GPR_724_complex
   Genes: Empty_grRule_55

2468. D-Alanyl-D-alanine exchange_k1
   Enzyme_GPR_724_complex -> D-Alanyl-D-alanine [extracellular space] + Enzyme_GPR_724
   Genes: Empty_grRule_55

2469. D-Alanyl-D-alanine exchange_k2
   Enzyme_GPR_724 -> Enzyme_GPR_724_complex
   Genes: Empty_grRule_55

2470. D-Alanyl-D-alanine exchange_k2
   Enzyme_GPR_724_complex -> Enzyme_GPR_724
   Genes: Empty_grRule_55

2471. Enzyme_GPR_724_Import_Export
   Enzyme_GPR_724 ->
   Genes: unknown gene

2472. Enzyme GPR 725 Import Export
   -> Enzyme_GPR_725
   Genes: unknown gene

2473. D-Allose exchange_k1
   D-Allose [extracellular space] + Enzyme_GPR_725 -> Enzyme_GPR_725_complex
   Genes: Empty_grRule_56

2474. D-Allose exchange_k1
   Enzyme_GPR_725_complex -> D-Allose [extracellular space] + Enzyme_GPR_725
   Genes: Empty_grRule_56

2475. D-Allose exchange_k2
   Enzyme_GPR_725 -> Enzyme_GPR_725_complex
   Genes: Empty_grRule_56

2476. D-Allose exchange_k2
   Enzyme_GPR_725_complex -> Enzyme_GPR_725
   Genes: Empty_grRule_56

2477. Enzyme_GPR_725_Import_Export
   Enzyme_GPR_725 ->
   Genes: unknown gene

2478. Enzyme GPR 726 Import Export
   -> Enzyme_GPR_726
   Genes: unknown gene

2479. Allantoin exchange_k1
   Allantoin [extracellular space] + Enzyme_GPR_726 -> Enzyme_GPR_726_complex
   Genes: Empty_grRule_57

2480. Allantoin exchange_k1
   Enzyme_GPR_726_complex -> Allantoin [extracellular space] + Enzyme_GPR_726
   Genes: Empty_grRule_57

2481. Allantoin exchange_k2
   Enzyme_GPR_726 -> Enzyme_GPR_726_complex
   Genes: Empty_grRule_57

2482. Allantoin exchange_k2
   Enzyme_GPR_726_complex -> Enzyme_GPR_726
   Genes: Empty_grRule_57

2483. Enzyme_GPR_726_Import_Export
   Enzyme_GPR_726 ->
   Genes: unknown gene

2484. Enzyme GPR 727 Import Export
   -> Enzyme_GPR_727
   Genes: unknown gene

2485. AMP exchange_k1
   AMP [extracellular space] + Enzyme_GPR_727 -> Enzyme_GPR_727_complex
   Genes: Empty_grRule_58

2486. AMP exchange_k1
   Enzyme_GPR_727_complex -> AMP [extracellular space] + Enzyme_GPR_727
   Genes: Empty_grRule_58

2487. AMP exchange_k2
   Enzyme_GPR_727 -> Enzyme_GPR_727_complex
   Genes: Empty_grRule_58

2488. AMP exchange_k2
   Enzyme_GPR_727_complex -> Enzyme_GPR_727
   Genes: Empty_grRule_58

2489. Enzyme_GPR_727_Import_Export
   Enzyme_GPR_727 ->
   Genes: unknown gene

2490. Enzyme GPR 728 Import Export
   -> Enzyme_GPR_728
   Genes: unknown gene

2491. N-Acetyl-D-glucosamine(anhydrous)N-Acetylmuramic acid exchange_k1
   N-Acetyl-D-glucosamine(anhydrous)N-Acetylmuramic acid [extracellular space] + Enzyme_GPR_728 -> Enzyme_GPR_728_complex
   Genes: Empty_grRule_59

2492. N-Acetyl-D-glucosamine(anhydrous)N-Acetylmuramic acid exchange_k1
   Enzyme_GPR_728_complex -> N-Acetyl-D-glucosamine(anhydrous)N-Acetylmuramic acid [extracellular space] + Enzyme_GPR_728
   Genes: Empty_grRule_59

2493. N-Acetyl-D-glucosamine(anhydrous)N-Acetylmuramic acid exchange_k2
   Enzyme_GPR_728 -> Enzyme_GPR_728_complex
   Genes: Empty_grRule_59

2494. N-Acetyl-D-glucosamine(anhydrous)N-Acetylmuramic acid exchange_k2
   Enzyme_GPR_728_complex -> Enzyme_GPR_728
   Genes: Empty_grRule_59

2495. Enzyme_GPR_728_Import_Export
   Enzyme_GPR_728 ->
   Genes: unknown gene

2496. Enzyme GPR 729 Import Export
   -> Enzyme_GPR_729
   Genes: unknown gene

2497. Sink needed to allow oxamate to leave system_k1
   Oxamate [cytosol] + Enzyme_GPR_729 -> Enzyme_GPR_729_complex
   Genes: Empty_grRule_6

2498. Sink needed to allow oxamate to leave system_k1
   Enzyme_GPR_729_complex -> Oxamate [cytosol] + Enzyme_GPR_729
   Genes: Empty_grRule_6

2499. Enzyme_GPR_729_Import_Export
   Enzyme_GPR_729 ->
   Genes: unknown gene

2500. Sink needed to allow oxamate to leave system_k2
   Enzyme_GPR_729_complex -> Enzyme_GPR_729
   Genes: Empty_grRule_6

2501. Enzyme GPR 730 Import Export
   -> Enzyme_GPR_730
   Genes: unknown gene

2502. L-Arabinose exchange_k1
   L-Arabinose [extracellular space] + Enzyme_GPR_730 -> Enzyme_GPR_730_complex
   Genes: Empty_grRule_60

2503. L-Arabinose exchange_k1
   Enzyme_GPR_730_complex -> L-Arabinose [extracellular space] + Enzyme_GPR_730
   Genes: Empty_grRule_60

2504. L-Arabinose exchange_k2
   Enzyme_GPR_730 -> Enzyme_GPR_730_complex
   Genes: Empty_grRule_60

2505. L-Arabinose exchange_k2
   Enzyme_GPR_730_complex -> Enzyme_GPR_730
   Genes: Empty_grRule_60

2506. Enzyme_GPR_730_Import_Export
   Enzyme_GPR_730 ->
   Genes: unknown gene

2507. Enzyme GPR 731 Import Export
   -> Enzyme_GPR_731
   Genes: unknown gene

2508. aerobactin minus Fe3 exchange_k1
   aerobactin minus Fe3 [extracellular space] + Enzyme_GPR_731 -> Enzyme_GPR_731_complex
   Genes: Empty_grRule_61

2509. aerobactin minus Fe3 exchange_k1
   Enzyme_GPR_731_complex -> aerobactin minus Fe3 [extracellular space] + Enzyme_GPR_731
   Genes: Empty_grRule_61

2510. aerobactin minus Fe3 exchange_k2
   Enzyme_GPR_731 -> Enzyme_GPR_731_complex
   Genes: Empty_grRule_61

2511. aerobactin minus Fe3 exchange_k2
   Enzyme_GPR_731_complex -> Enzyme_GPR_731
   Genes: Empty_grRule_61

2512. Enzyme_GPR_731_Import_Export
   Enzyme_GPR_731 ->
   Genes: unknown gene

2513. Enzyme GPR 732 Import Export
   -> Enzyme_GPR_732
   Genes: unknown gene

2514. Aerobactin exchange_k1
   Aerobactin [extracellular space] + Enzyme_GPR_732 -> Enzyme_GPR_732_complex
   Genes: Empty_grRule_62

2515. Aerobactin exchange_k1
   Enzyme_GPR_732_complex -> Aerobactin [extracellular space] + Enzyme_GPR_732
   Genes: Empty_grRule_62

2516. Aerobactin exchange_k2
   Enzyme_GPR_732 -> Enzyme_GPR_732_complex
   Genes: Empty_grRule_62

2517. Aerobactin exchange_k2
   Enzyme_GPR_732_complex -> Enzyme_GPR_732
   Genes: Empty_grRule_62

2518. Enzyme_GPR_732_Import_Export
   Enzyme_GPR_732 ->
   Genes: unknown gene

2519. Enzyme GPR 733 Import Export
   -> Enzyme_GPR_733
   Genes: unknown gene

2520. L-Arginine exchange_k1
   L-Arginine [extracellular space] + Enzyme_GPR_733 -> Enzyme_GPR_733_complex
   Genes: Empty_grRule_63

2521. L-Arginine exchange_k1
   Enzyme_GPR_733_complex -> L-Arginine [extracellular space] + Enzyme_GPR_733
   Genes: Empty_grRule_63

2522. L-Arginine exchange_k2
   Enzyme_GPR_733 -> Enzyme_GPR_733_complex
   Genes: Empty_grRule_63

2523. L-Arginine exchange_k2
   Enzyme_GPR_733_complex -> Enzyme_GPR_733
   Genes: Empty_grRule_63

2524. Enzyme_GPR_733_Import_Export
   Enzyme_GPR_733 ->
   Genes: unknown gene

2525. Enzyme GPR 734 Import Export
   -> Enzyme_GPR_734
   Genes: unknown gene

2526. L-Ascorbate exchange_k1
   L-Ascorbate [extracellular space] + Enzyme_GPR_734 -> Enzyme_GPR_734_complex
   Genes: Empty_grRule_64

2527. L-Ascorbate exchange_k1
   Enzyme_GPR_734_complex -> L-Ascorbate [extracellular space] + Enzyme_GPR_734
   Genes: Empty_grRule_64

2528. L-Ascorbate exchange_k2
   Enzyme_GPR_734 -> Enzyme_GPR_734_complex
   Genes: Empty_grRule_64

2529. L-Ascorbate exchange_k2
   Enzyme_GPR_734_complex -> Enzyme_GPR_734
   Genes: Empty_grRule_64

2530. Enzyme_GPR_734_Import_Export
   Enzyme_GPR_734 ->
   Genes: unknown gene

2531. Enzyme GPR 735 Import Export
   -> Enzyme_GPR_735
   Genes: unknown gene

2532. L-Asparagine exchange_k1
   L-Asparagine [extracellular space] + Enzyme_GPR_735 -> Enzyme_GPR_735_complex
   Genes: Empty_grRule_65

2533. L-Asparagine exchange_k1
   Enzyme_GPR_735_complex -> L-Asparagine [extracellular space] + Enzyme_GPR_735
   Genes: Empty_grRule_65

2534. L-Asparagine exchange_k2
   Enzyme_GPR_735 -> Enzyme_GPR_735_complex
   Genes: Empty_grRule_65

2535. L-Asparagine exchange_k2
   Enzyme_GPR_735_complex -> Enzyme_GPR_735
   Genes: Empty_grRule_65

2536. Enzyme_GPR_735_Import_Export
   Enzyme_GPR_735 ->
   Genes: unknown gene

2537. Enzyme GPR 736 Import Export
   -> Enzyme_GPR_736
   Genes: unknown gene

2538. L-Aspartate exchange_k1
   L-Aspartate [extracellular space] + Enzyme_GPR_736 -> Enzyme_GPR_736_complex
   Genes: Empty_grRule_66

2539. L-Aspartate exchange_k1
   Enzyme_GPR_736_complex -> L-Aspartate [extracellular space] + Enzyme_GPR_736
   Genes: Empty_grRule_66

2540. L-Aspartate exchange_k2
   Enzyme_GPR_736 -> Enzyme_GPR_736_complex
   Genes: Empty_grRule_66

2541. L-Aspartate exchange_k2
   Enzyme_GPR_736_complex -> Enzyme_GPR_736
   Genes: Empty_grRule_66

2542. Enzyme_GPR_736_Import_Export
   Enzyme_GPR_736 ->
   Genes: unknown gene

2543. Enzyme GPR 737 Import Export
   -> Enzyme_GPR_737
   Genes: unknown gene

2544. Biotin exchange_k1
   Biotin [extracellular space] + Enzyme_GPR_737 -> Enzyme_GPR_737_complex
   Genes: Empty_grRule_67

2545. Biotin exchange_k1
   Enzyme_GPR_737_complex -> Biotin [extracellular space] + Enzyme_GPR_737
   Genes: Empty_grRule_67

2546. Biotin exchange_k2
   Enzyme_GPR_737 -> Enzyme_GPR_737_complex
   Genes: Empty_grRule_67

2547. Biotin exchange_k2
   Enzyme_GPR_737_complex -> Enzyme_GPR_737
   Genes: Empty_grRule_67

2548. Enzyme_GPR_737_Import_Export
   Enzyme_GPR_737 ->
   Genes: unknown gene

2549. Enzyme GPR 738 Import Export
   -> Enzyme_GPR_738
   Genes: unknown gene

2550. Butyrate (n-C4:0) exchange_k1
   Butyrate (n-C4:0) [extracellular space] + Enzyme_GPR_738 -> Enzyme_GPR_738_complex
   Genes: Empty_grRule_68

2551. Butyrate (n-C4:0) exchange_k1
   Enzyme_GPR_738_complex -> Butyrate (n-C4:0) [extracellular space] + Enzyme_GPR_738
   Genes: Empty_grRule_68

2552. Butyrate (n-C4:0) exchange_k2
   Enzyme_GPR_738 -> Enzyme_GPR_738_complex
   Genes: Empty_grRule_68

2553. Butyrate (n-C4:0) exchange_k2
   Enzyme_GPR_738_complex -> Enzyme_GPR_738
   Genes: Empty_grRule_68

2554. Enzyme_GPR_738_Import_Export
   Enzyme_GPR_738 ->
   Genes: unknown gene

2555. Enzyme GPR 739 Import Export
   -> Enzyme_GPR_739
   Genes: unknown gene

2556. butanesulfonate exchange_k1
   butanesulfonate [extracellular space] + Enzyme_GPR_739 -> Enzyme_GPR_739_complex
   Genes: Empty_grRule_69

2557. butanesulfonate exchange_k1
   Enzyme_GPR_739_complex -> butanesulfonate [extracellular space] + Enzyme_GPR_739
   Genes: Empty_grRule_69

2558. butanesulfonate exchange_k2
   Enzyme_GPR_739 -> Enzyme_GPR_739_complex
   Genes: Empty_grRule_69

2559. butanesulfonate exchange_k2
   Enzyme_GPR_739_complex -> Enzyme_GPR_739
   Genes: Empty_grRule_69

2560. Enzyme_GPR_739_Import_Export
   Enzyme_GPR_739 ->
   Genes: unknown gene

2561. Enzyme GPR 740 Import Export
   -> Enzyme_GPR_740
   Genes: unknown gene

2562. E. coli biomass objective function (iJO1366) - WT - with 53.95 GAM estimate_k1
   0.000223 10-Formyltetrahydrofolate [cytosol] + 0.000223 2-Demethylmenaquinol 8 [cytosol] + 2.5e-05 [2Fe-2S] iron-sulfur cluster [cytosol] + 0.000248 [4Fe-4S] iron-sulfur cluster [cytosol] + 0.000223 5-Methyltetrahydrofolate [cytosol] + 0.000279 Acetyl-CoA [cytosol] + 0.000223 Adenosylcobalamin [cytosol] + 0.499149 L-Alanine [cytosol] + 0.000223 S-Adenosyl-L-methionine [cytosol] + 0.28742 L-Arginine [cytosol] + 0.234232 L-Asparagine [cytosol] + 0.234232 L-Aspartate [cytosol] + 54.12 ATP [cytosol] + 0.000116 bis-molybdopterin guanine dinucleotide [cytosol] + 2e-06 Biotin [cytosol] + 0.004952 Calcium [cytosol] + 0.000223 chorismate [cytosol] + 0.004952 Chloride [cytosol] + 0.000168 CoA [cytosol] + 2.4e-05 Co2+ [cytosol] + 0.129799 CTP [cytosol] + 0.000674 Cu2+ [cytosol] + 0.088988 L-Cysteine [cytosol] + 0.024805 dATP [cytosol] + 0.025612 dCTP [cytosol] + 0.025612 dGTP [cytosol] + 0.024805 dTTP [cytosol] + 0.000223 Enterochelin [cytosol] + 0.000223 FAD [cytosol] + 0.006388 Fe2+ [cytosol] + 0.007428 Fe3+ [cytosol] + 0.255712 L-Glutamine [cytosol] + 0.255712 L-Glutamate [cytosol] + 0.595297 Glycine [cytosol] + 0.154187 Glycogen C6H10O5 [cytosol] + 0.000223 Reduced glutathione [cytosol] + 0.209121 GTP [cytosol] + 48.7529 H2O [cytosol] + 0.000223 Heme O [cytosol] + 0.092056 L-Histidine [cytosol] + 0.282306 L-Isoleucine [cytosol] + 0.18569 potassium [cytosol] + 0.437778 L-Leucine [cytosol] + 3e-06 lipoate (protein bound) [cytosol] + 0.333448 L-Lysine [cytosol] + 3.1e-05 Malonyl-CoA [cytosol] + 0.149336 L-Methionine [cytosol] + 0.008253 magnesium [cytosol] + 0.000223 5,10-Methylenetetrahydrofolate [cytosol] + 0.000658 Mn2+ [cytosol] + 7e-06 Molybdate [cytosol] + 7e-06 molybdopterin cytosine dinucleotide [cytosol] + 7e-06 molybdopterin guanine dinucleotide [cytosol] + 0.000223 Menaquinol 8 [cytosol] + 0.001787 NAD+ [cytosol] + 4.5e-05 NADH [cytosol] + 0.000112 NADP+ [cytosol] + 0.000335 NADPH [cytosol] + 0.012379 Ammonium [cytosol] + 0.000307 nickel [cytosol] + 0.012366 phosphatidylethanolamine (dihexadecanoyl, n-C16:0) [cytosol] + 0.009618 phosphatidylethanolamine (dihexadec-9enoyl, n-C16:1) [cytosol] + 0.004957 phosphatidylethanolamine (dioctadec-11-enoyl, n-C18:1) [cytosol] + 0.005707 Phosphatidylglycerol (dihexadecanoyl, n-C16:0) [cytosol] + 0.004439 Phosphatidylglycerol (dihexadec-9-enoyl, n-C16:1) [cytosol] + 0.002288 Phosphatidylglycerol (dioctadec-11-enoyl, n-C18:1) [cytosol] + 0.180021 L-Phenylalanine [cytosol] + 0.000223 Protoheme [cytosol] + 0.214798 L-Proline [cytosol] + 0.03327 Putrescine [cytosol] + 0.000223 Pyridoxal 5'-phosphate [cytosol] + 0.000223 Ubiquinol-8 [cytosol] + 0.000223 Riboflavin [cytosol] + 0.209684 L-Serine [cytosol] + 0.000223 Siroheme [cytosol] + 0.004126 Sulfate [cytosol] + 0.006744 Spermidine [cytosol] + 9.8e-05 Succinyl-CoA [cytosol] + 0.000223 5,6,7,8-Tetrahydrofolate [cytosol] + 0.000223 Thiamine diphosphate [cytosol] + 0.246506 L-Threonine [cytosol] + 0.055234 L-Tryptophan [cytosol] + 0.133993 L-Tyrosine [cytosol] + 5.5e-05 Undecaprenyl diphosphate [cytosol] + 0.140101 UTP [cytosol] + 0.411184 L-Valine [cytosol] + 0.000324 Zinc [cytosol] + 0.008151 core oligosaccharide lipid A [extracellular space] + 0.002944 cardiolipin (tetrahexadecanoyl, n-C16:0) [periplasm] + 0.00229 cardiolipin (tetrahexadec-9-enoyl, n-C16:1) [periplasm] + 0.00118 cardiolipin (tetraoctadec-11-enoyl, n-C18:1) [periplasm] + 0.001345 two linked disacharide tripeptide murein units (uncrosslinked, middle of chain) [periplasm] + 0.000605 two disacharide linked murein units, tripeptide crosslinked tetrapeptide (A2pm->D-ala) (middle of chain) [periplasm] + 0.005381 two linked disacharide tetrapeptide murein units (uncrosslinked, middle of chain) [periplasm] + 0.005448 two disacharide linked murein units, tetrapeptide corsslinked tetrapeptide (A2pm->D-ala) (middle of chain) [periplasm] + 0.000673 three disacharide linked murein units (tetrapeptide crosslinked tetrapeptide (A2pm->D-ala) & tetrapeptide corsslinked tetrapeptide (A2pm->D-ala)) (middle of chain) [periplasm] + 0.031798 phosphatidylethanolamine (dihexadecanoyl, n-C16:0) [periplasm] + 0.024732 phosphatidylethanolamine (dihexadec-9enoyl, n-C16:1) [periplasm] + 0.012747 phosphatidylethanolamine (dioctadec-11-enoyl, n-C18:1) [periplasm] + 0.004892 Phosphatidylglycerol (dihexadecanoyl, n-C16:0) [periplasm] + 0.003805 Phosphatidylglycerol (dihexadec-9-enoyl, n-C16:1) [periplasm] + 0.001961 Phosphatidylglycerol (dioctadec-11-enoyl, n-C18:1) [periplasm] + Enzyme_GPR_740 -> Enzyme_GPR_740_complex
   Genes: Empty_grRule_7

2563. E. coli biomass objective function (iJO1366) - WT - with 53.95 GAM estimate_k1
   Enzyme_GPR_740_complex -> 0.000223 10-Formyltetrahydrofolate [cytosol] + 0.000223 2-Demethylmenaquinol 8 [cytosol] + 2.5e-05 [2Fe-2S] iron-sulfur cluster [cytosol] + 0.000248 [4Fe-4S] iron-sulfur cluster [cytosol] + 0.000223 5-Methyltetrahydrofolate [cytosol] + 0.000279 Acetyl-CoA [cytosol] + 0.000223 Adenosylcobalamin [cytosol] + 0.499149 L-Alanine [cytosol] + 0.000223 S-Adenosyl-L-methionine [cytosol] + 0.28742 L-Arginine [cytosol] + 0.234232 L-Asparagine [cytosol] + 0.234232 L-Aspartate [cytosol] + 54.12 ATP [cytosol] + 0.000116 bis-molybdopterin guanine dinucleotide [cytosol] + 2e-06 Biotin [cytosol] + 0.004952 Calcium [cytosol] + 0.000223 chorismate [cytosol] + 0.004952 Chloride [cytosol] + 0.000168 CoA [cytosol] + 2.4e-05 Co2+ [cytosol] + 0.129799 CTP [cytosol] + 0.000674 Cu2+ [cytosol] + 0.088988 L-Cysteine [cytosol] + 0.024805 dATP [cytosol] + 0.025612 dCTP [cytosol] + 0.025612 dGTP [cytosol] + 0.024805 dTTP [cytosol] + 0.000223 Enterochelin [cytosol] + 0.000223 FAD [cytosol] + 0.006388 Fe2+ [cytosol] + 0.007428 Fe3+ [cytosol] + 0.255712 L-Glutamine [cytosol] + 0.255712 L-Glutamate [cytosol] + 0.595297 Glycine [cytosol] + 0.154187 Glycogen C6H10O5 [cytosol] + 0.000223 Reduced glutathione [cytosol] + 0.209121 GTP [cytosol] + 48.7529 H2O [cytosol] + 0.000223 Heme O [cytosol] + 0.092056 L-Histidine [cytosol] + 0.282306 L-Isoleucine [cytosol] + 0.18569 potassium [cytosol] + 0.437778 L-Leucine [cytosol] + 3e-06 lipoate (protein bound) [cytosol] + 0.333448 L-Lysine [cytosol] + 3.1e-05 Malonyl-CoA [cytosol] + 0.149336 L-Methionine [cytosol] + 0.008253 magnesium [cytosol] + 0.000223 5,10-Methylenetetrahydrofolate [cytosol] + 0.000658 Mn2+ [cytosol] + 7e-06 Molybdate [cytosol] + 7e-06 molybdopterin cytosine dinucleotide [cytosol] + 7e-06 molybdopterin guanine dinucleotide [cytosol] + 0.000223 Menaquinol 8 [cytosol] + 0.001787 NAD+ [cytosol] + 4.5e-05 NADH [cytosol] + 0.000112 NADP+ [cytosol] + 0.000335 NADPH [cytosol] + 0.012379 Ammonium [cytosol] + 0.000307 nickel [cytosol] + 0.012366 phosphatidylethanolamine (dihexadecanoyl, n-C16:0) [cytosol] + 0.009618 phosphatidylethanolamine (dihexadec-9enoyl, n-C16:1) [cytosol] + 0.004957 phosphatidylethanolamine (dioctadec-11-enoyl, n-C18:1) [cytosol] + 0.005707 Phosphatidylglycerol (dihexadecanoyl, n-C16:0) [cytosol] + 0.004439 Phosphatidylglycerol (dihexadec-9-enoyl, n-C16:1) [cytosol] + 0.002288 Phosphatidylglycerol (dioctadec-11-enoyl, n-C18:1) [cytosol] + 0.180021 L-Phenylalanine [cytosol] + 0.000223 Protoheme [cytosol] + 0.214798 L-Proline [cytosol] + 0.03327 Putrescine [cytosol] + 0.000223 Pyridoxal 5'-phosphate [cytosol] + 0.000223 Ubiquinol-8 [cytosol] + 0.000223 Riboflavin [cytosol] + 0.209684 L-Serine [cytosol] + 0.000223 Siroheme [cytosol] + 0.004126 Sulfate [cytosol] + 0.006744 Spermidine [cytosol] + 9.8e-05 Succinyl-CoA [cytosol] + 0.000223 5,6,7,8-Tetrahydrofolate [cytosol] + 0.000223 Thiamine diphosphate [cytosol] + 0.246506 L-Threonine [cytosol] + 0.055234 L-Tryptophan [cytosol] + 0.133993 L-Tyrosine [cytosol] + 5.5e-05 Undecaprenyl diphosphate [cytosol] + 0.140101 UTP [cytosol] + 0.411184 L-Valine [cytosol] + 0.000324 Zinc [cytosol] + 0.008151 core oligosaccharide lipid A [extracellular space] + 0.002944 cardiolipin (tetrahexadecanoyl, n-C16:0) [periplasm] + 0.00229 cardiolipin (tetrahexadec-9-enoyl, n-C16:1) [periplasm] + 0.00118 cardiolipin (tetraoctadec-11-enoyl, n-C18:1) [periplasm] + 0.001345 two linked disacharide tripeptide murein units (uncrosslinked, middle of chain) [periplasm] + 0.000605 two disacharide linked murein units, tripeptide crosslinked tetrapeptide (A2pm->D-ala) (middle of chain) [periplasm] + 0.005381 two linked disacharide tetrapeptide murein units (uncrosslinked, middle of chain) [periplasm] + 0.005448 two disacharide linked murein units, tetrapeptide corsslinked tetrapeptide (A2pm->D-ala) (middle of chain) [periplasm] + 0.000673 three disacharide linked murein units (tetrapeptide crosslinked tetrapeptide (A2pm->D-ala) & tetrapeptide corsslinked tetrapeptide (A2pm->D-ala)) (middle of chain) [periplasm] + 0.031798 phosphatidylethanolamine (dihexadecanoyl, n-C16:0) [periplasm] + 0.024732 phosphatidylethanolamine (dihexadec-9enoyl, n-C16:1) [periplasm] + 0.012747 phosphatidylethanolamine (dioctadec-11-enoyl, n-C18:1) [periplasm] + 0.004892 Phosphatidylglycerol (dihexadecanoyl, n-C16:0) [periplasm] + 0.003805 Phosphatidylglycerol (dihexadec-9-enoyl, n-C16:1) [periplasm] + 0.001961 Phosphatidylglycerol (dioctadec-11-enoyl, n-C18:1) [periplasm] + Enzyme_GPR_740
   Genes: Empty_grRule_7

2564. Enzyme_GPR_740_Import_Export
   Enzyme_GPR_740 ->
   Genes: unknown gene

2565. core oligosaccharide lipid A exchange_k1
   core oligosaccharide lipid A [extracellular space] + Enzyme_GPR_752 -> Enzyme_GPR_752_complex
   Genes: Empty_grRule_80

2566. core oligosaccharide lipid A exchange_k1
   Enzyme_GPR_752_complex -> core oligosaccharide lipid A [extracellular space] + Enzyme_GPR_752
   Genes: Empty_grRule_80

2567. core oligosaccharide lipid A exchange_k2
   Enzyme_GPR_752 -> Enzyme_GPR_752_complex
   Genes: Empty_grRule_80

2568. core oligosaccharide lipid A exchange_k2
   Enzyme_GPR_752_complex -> Enzyme_GPR_752
   Genes: Empty_grRule_80

2569. Enzyme_GPR_752_Import_Export
   Enzyme_GPR_752 ->
   Genes: unknown gene

2570. E. coli biomass objective function (iJO1366) - WT - with 53.95 GAM estimate_k2
   Enzyme_GPR_740_complex -> 53.95 ADP [cytosol] + 53.95 H+ [cytosol] + 53.9459 Phosphate [cytosol] + 0.749831 Diphosphate [cytosol] + Enzyme_GPR_740
   Genes: Empty_grRule_7

2571. Enzyme GPR 741 Import Export
   -> Enzyme_GPR_741
   Genes: unknown gene

2572. Calcium exchange_k1
   Calcium [extracellular space] + Enzyme_GPR_741 -> Enzyme_GPR_741_complex
   Genes: Empty_grRule_70

2573. Calcium exchange_k1
   Enzyme_GPR_741_complex -> Calcium [extracellular space] + Enzyme_GPR_741
   Genes: Empty_grRule_70

2574. Calcium exchange_k2
   Enzyme_GPR_741 -> Enzyme_GPR_741_complex
   Genes: Empty_grRule_70

2575. Calcium exchange_k2
   Enzyme_GPR_741_complex -> Enzyme_GPR_741
   Genes: Empty_grRule_70

2576. Enzyme_GPR_741_Import_Export
   Enzyme_GPR_741 ->
   Genes: unknown gene

2577. Enzyme GPR 742 Import Export
   -> Enzyme_GPR_742
   Genes: unknown gene

2578. Cob(I)alamin exchange_k1
   Cob(I)alamin [extracellular space] + Enzyme_GPR_742 -> Enzyme_GPR_742_complex
   Genes: Empty_grRule_71

2579. Cob(I)alamin exchange_k1
   Enzyme_GPR_742_complex -> Cob(I)alamin [extracellular space] + Enzyme_GPR_742
   Genes: Empty_grRule_71

2580. Cob(I)alamin exchange_k2
   Enzyme_GPR_742 -> Enzyme_GPR_742_complex
   Genes: Empty_grRule_71

2581. Cob(I)alamin exchange_k2
   Enzyme_GPR_742_complex -> Enzyme_GPR_742
   Genes: Empty_grRule_71

2582. Enzyme_GPR_742_Import_Export
   Enzyme_GPR_742 ->
   Genes: unknown gene

2583. Enzyme GPR 743 Import Export
   -> Enzyme_GPR_743
   Genes: unknown gene

2584. Cys-Gly exchange_k1
   Cys-Gly [extracellular space] + Enzyme_GPR_743 -> Enzyme_GPR_743_complex
   Genes: Empty_grRule_72

2585. Cys-Gly exchange_k1
   Enzyme_GPR_743_complex -> Cys-Gly [extracellular space] + Enzyme_GPR_743
   Genes: Empty_grRule_72

2586. Cys-Gly exchange_k2
   Enzyme_GPR_743 -> Enzyme_GPR_743_complex
   Genes: Empty_grRule_72

2587. Cys-Gly exchange_k2
   Enzyme_GPR_743_complex -> Enzyme_GPR_743
   Genes: Empty_grRule_72

2588. Enzyme_GPR_743_Import_Export
   Enzyme_GPR_743 ->
   Genes: unknown gene

2589. Enzyme GPR 744 Import Export
   -> Enzyme_GPR_744
   Genes: unknown gene

2590. Choline exchange_k1
   Choline [extracellular space] + Enzyme_GPR_744 -> Enzyme_GPR_744_complex
   Genes: Empty_grRule_73

2591. Choline exchange_k1
   Enzyme_GPR_744_complex -> Choline [extracellular space] + Enzyme_GPR_744
   Genes: Empty_grRule_73

2592. Choline exchange_k2
   Enzyme_GPR_744 -> Enzyme_GPR_744_complex
   Genes: Empty_grRule_73

2593. Choline exchange_k2
   Enzyme_GPR_744_complex -> Enzyme_GPR_744
   Genes: Empty_grRule_73

2594. Enzyme_GPR_744_Import_Export
   Enzyme_GPR_744 ->
   Genes: unknown gene

2595. Enzyme GPR 745 Import Export
   -> Enzyme_GPR_745
   Genes: unknown gene

2596. chitobiose exchange_k1
   N,N'-diacetylchitobiose [extracellular space] + Enzyme_GPR_745 -> Enzyme_GPR_745_complex
   Genes: Empty_grRule_74

2597. chitobiose exchange_k1
   Enzyme_GPR_745_complex -> N,N'-diacetylchitobiose [extracellular space] + Enzyme_GPR_745
   Genes: Empty_grRule_74